Cardiolipin Biosynthesis CL(10:0/11:0/i-12:0/i-13:0) (SMP0176247, PW177939)

Organism: Homo sapiens
Category: Metabolic

Summary:
Cardiolipin (CL) is an important component of the inner mitochondrial membrane where it constitutes about 20% of the total lipid composition. It is essential for the optimal function of numerous enzymes that are involved in mitochondrial energy metabolism (Wikipedia). Cardiolipin biosynthesis occurs mainly in the mitochondria, but there also exists an alternative synthesis route for CDP-diacylglycerol that takes place in the endoplasmic reticulum. This second route may supplement this pathway. All membrane-localized enzymes are coloured dark green in the image. First, dihydroxyacetone phosphate (or glycerone phosphate) from glycolysis is used by the cytosolic enzyme glycerol-3-phosphate dehydrogenase [NAD(+)] to synthesize sn-glycerol 3-phosphate. Second, the mitochondrial outer membrane enzyme glycerol-3-phosphate acyltransferase esterifies an acyl-group to the sn-1 position of sn-glycerol 3-phosphate to form 1-acyl-sn-glycerol 3-phosphate (lysophosphatidic acid or LPA). Third, the enzyme 1-acyl-sn-glycerol-3-phosphate acyltransferase converts LPA into phosphatidic acid (PA or 1,2-diacyl-sn-glycerol 3-phosphate) by esterifying an acyl-group to the sn-2 position of the glycerol backbone. PA is then transferred to the inner mitochondrial membrane to continue cardiolipin synthesis. Fourth, magnesium-dependent phosphatidate cytidylyltransferase catalyzes the conversion of PA into CDP-diacylglycerol. Fifth, CDP-diacylglycerol--glycerol-3-phosphate 3-phosphatidyltransferase synthesizes phosphatidylglycerophosphate (PGP). Sixth, phosphatidylglycerophosphatase and protein-tyrosine phosphatase dephosphorylates PGP to form phosphatidylglycerol (PG). Last, cardiolipin synthase catalyzes the synthesis of cardiolipin by transferring a phosphatidyl group from a second CDP-diacylglycerol to PG. It requires a divalent metal cation cofactor.

Proteins:
Glycerol-3-phosphate dehydrogenase [NAD(+)], cytoplasmic (GPD1, P21695); 1-Acyl-sn-glycerol-3-phosphate acyltransferase epsilon (AGPAT5, Q9NUQ2); Phosphatidate cytidylyltransferase 2 (CDS2, O95674); CDP-diacylglycerol--glycerol-3-phosphate 3-phosphatidyltransferase, mitochondrial (PGS1, Q32NB8); Phosphatidylglycerophosphatase and protein-tyrosine phosphatase 1 (PTPMT1, Q8WUK0); Cardiolipin synthase (CRLS1, Q9UJA2); Glycerol-3-phosphate acyltransferase

Genes in the diagram:
GPAM

Metabolites:
CDP-DG(i-12:0/i-13:0); Coenzyme A; Cytidine monophosphate; Cytidine triphosphate; Decanoyl-CoA; Dihydroxyacetone phosphate; Glycerol 3-phosphate; Hydrogen Ion; LysoPA(10:0/0:0); NAD; NADH; PG(16:0/16:0); Phosphate; Pyrophosphate; Undecanoyl-CoA; Water

Reactions among these elements:
1. Dihydroxyacetone phosphate + NADH => Glycerol 3-phosphate + NAD; catalysed by Glycerol-3-phosphate dehydrogenase [NAD(+)], cytoplasmic (GPD1)
2. Decanoyl-CoA + Glycerol 3-phosphate => Coenzyme A + LysoPA(10:0/0:0); catalysed by Glycerol-3-phosphate acyltransferase (GPAM), glycerol-3-phosphate acyltransferase

References:
PMID 16678169, PMID 21173190, PMID 22409430, PMID 16460752, PMID 24549054, PMID 7772607, PMID 14702039, PMID 17974005